AGORA2 Escherichia coli DEC7B: Fluorobenzoate degradation
Organism: Escherichia coli DEC7B
3 reactions and 1 gene.

1. 3-fluorocyclohexadiene-cis,cis-1,2-diol-1-carboxylate:NAD+oxidoreductase (decarboxylating) (3FCHDCOR)
   3-Fluorocyclohexadiene-cis,cis-1,2-diol-1-carboxylate + NAD+ -> 3-Fluorocatechol + CO2 + NADH  (cytosol)
   Genes: WP_000347664.1

2. 4-fluorocyclohexadiene-cis,cis-1,2-diol-1-carboxylate:NAD+oxidoreductase (decarboxylating) (4FCHDCOR)
   4-Fluorocyclohexadiene-cis,cis-1,2-diol-1-carboxylate + NAD+ <-> 4-Fluorocatechol + CO2 + NADH  (cytosol)
   Genes: WP_000347664.1

3. 5-Fluorocyclohexadiene-cis,cis-1,2-diol-1-carboxylate:NAD+oxidoreductase (decarboxylating) (5FCHDCOR)
   5-Fluorocyclohexadiene-cis,cis-1,2-diol-1-carboxylate + NAD+ <-> 4-Fluorocatechol + CO2 + NADH  (cytosol)
   Genes: WP_000347664.1